# De Novo Triacylglycerol Biosynthesis TG(22:1(13Z)/24:0/18:3(6Z,9Z,12Z)) (SMP0023486, PW024361)

Organism: Homo sapiens
Category: Metabolic

## Reactions and transport
1. NADH + Dihydroxyacetone phosphate + Hydrogen Ion => NAD + Glycerol 3-phosphate; enzyme: Glycerol-3-phosphate dehydrogenase [NAD(+)], cytoplasmic (GPD1)
2. Glycerol 3-phosphate + Erucoyl-CoA => Coenzyme A + LPA(22:1(13Z)/0:0); enzyme: Glycerol-3-phosphate acyltransferase 1, mitochondrial (GPAM)
3. LPA(22:1(13Z)/0:0) + Tetracosanoyl-CoA => Coenzyme A + PA(22:1(13Z)/24:0); enzyme: 1-acyl-sn-glycerol-3-phosphate acyltransferase alpha (AGPAT1)
4. Water + PA(22:1(13Z)/24:0) => DG(22:1(13Z)/24:0/0:0) + Phosphate; enzyme: Phosphatidate phosphatase LPIN1 (LPIN1)
5. DG(22:1(13Z)/24:0/0:0) + gamma-Linolenoyl-CoA => Coenzyme A + TG(22:1(13Z)/24:0/18:3(6Z,9Z,12Z)); enzyme: Diacylglycerol O-acyltransferase 1 (DGAT1)

## Linked pathways
Glycolysis via Dihydroxyacetone phosphate

## Proteins
Glycerol-3-phosphate acyltransferase 1, mitochondrial (GPAM, Q9HCL2); Glycerol-3-phosphate dehydrogenase [NAD(+)], cytoplasmic (GPD1, P21695); 1-acyl-sn-glycerol-3-phosphate acyltransferase alpha (AGPAT1, Q99943); Diacylglycerol O-acyltransferase 1 (DGAT1, O75907); Phosphatidate phosphatase LPIN1 (LPIN1, Q14693)

## Metabolites
Coenzyme A; DG(22:1(13Z)/24:0/0:0); Dihydroxyacetone phosphate; Erucoyl-CoA; Glycerol 3-phosphate; Hydrogen Ion; LPA(22:1(13Z)/0:0); NAD; NADH; PA(22:1(13Z)/24:0); Phosphate; TG(22:1(13Z)/24:0/18:3(6Z,9Z,12Z)); Tetracosanoyl-CoA; Water; gamma-Linolenoyl-CoA

## Description
A triglyceride (TG, triacylglycerol, TAG, or triacylglyceride) is an ester derived from glycerol and three fatty acids. Triglycerides are the main constituents of body fat in humans and other animals, as well as vegetable fat. They are also present in the blood to enable the bidirectional transference of adipose fat and blood glucose from the liver, and are a major component of human skin oils. (Wikipedia) De novo biosynthesis of triglycerides is also known as the phosphatidic acid pathway, and it is mainly associated with the liver and adipose tissue. All membrane-localized enzymes are coloured dark green in the image. First, dihydroxyacetone phosphate (or glycerone phosphate) from glycolysis is used by the cytosolic enzyme glycerol-3-phosphate dehydrogenase [NAD(+)] to synthesize sn-glycerol 3-phosphate. Second, the mitochondrial outer membrane enzyme glycerol-3-phosphate acyltransferase esterifies an acyl-group to the sn-1 position of sn-glycerol 3-phosphate to form 1-acyl-sn-glycerol 3-phosphate (lysophosphatidic acid or LPA). The next three steps are localized to the endoplasmic reticulum membrane. The enzyme 1-acyl-sn-glycerol-3-phosphate acyltransferase converts LPA into phosphatidic acid (1,2-diacyl-sn-glycerol 3-phosphate) by esterifying an acyl-group to the sn-2 position of the glycerol backbone. Next, magnesium-dependent phosphatidate phosphatase catalyzes the conversion of phosphatidic acid into diacylglycerol. Last, the enzyme diacylglycerol O-acyltransferase synthesizes triacylglycerol from diacylglycerol and a fatty acyl-CoA.

## References
PMID 18238778, PMID 21873652, PMID 16214399, PMID 8944226, PMID 24549054, PMID 7772607, PMID 14702039, PMID 17974005